One subsystem of KBase model GCF_001315015.1, a genome-scale metabolic model of Azospirillum brasilense: 14 reactions and 16 genes.
The model file names no subsystems; reactions are grouped by the subsystem or pathway that their identifiers have in BiGG, VMH, KEGG or MetaCyc, so a group may be only a fragment of its pathway.

- 2-Oxoglutarate + L-Tyrosine ⇌ L-Glutamate + p-hydroxyphenylpyruvate in the cytosol. L-Tyrosine:2-oxoglutarate aminotransferase (EC 2.6.1.1, 2.6.1.5, 2.6.1.57), encoded by (AMK58_RS27065 and AMK58_RS03295 and AMK58_RS24185 and AMK58_RS14890 and AMK58_RS06000 and AMK58_RS06775 and AMK58_RS22925) or (AMK58_RS19175 and AMK58_RS07680).
- S-Adenosyl-L-methionine + 2-Octaprenyl-6-methoxy-1,4-benzoquinone → S-Adenosyl-homocysteine + H+ + 2-Octaprenyl-3-methyl-6-methoxy-1,4-benzoquinone in the cytosol. rxn03397_c0 (EC 2.1.1.201), no gene assigned.
- S-Adenosyl-L-methionine + 2-Octaprenyl-3-methyl-5-hydroxy-6-methoxy-1,4-benzoquinone ⇌ S-Adenosyl-homocysteine + H+ + Ubiquinone-8 in the cytosol. 3-demethylubiquinone-9 3-o-methyltransferase (EC 2.1.1.64), encoded by AMK58_RS21065.
- S-Adenosyl-L-methionine + 2-Octaprenyl-6-hydroxyphenol ⇌ S-Adenosyl-homocysteine + H+ + 2-Octaprenyl-6-methoxyphenol in the cytosol. S-adenosyl-L-methionine:3-(all-trans-octaprenyl)benzene-1,2-diol 2-O-methyltransferase (EC 2.1.1.222), encoded by AMK58_RS21065.
- NADPH + O2 + H+ + 2-Octaprenyl-3-methyl-6-methoxy-1,4-benzoquinone → H2O + NADP + 2-Octaprenyl-3-methyl-5-hydroxy-6-methoxy-1,4-benzoquinone in the cytosol. 2-Octaprenyl-3-methyl-6-methoxy-1,4-benzoquinone ,NADPH2:oxygen oxidoreductase (EC 1.14.13.-), encoded by AMK58_RS03570 and AMK58_RS12405.
- Chorismate → Isochorismate in the cytosol. Chorismate hydroxymutase (EC 5.4.4.2, 5.4.99.6), no gene assigned.
- SHCHC → H2O + Succinylbenzoate in the cytosol. (1R,6R)-6-hydroxy-2-succinylcyclohexa-2,4-diene-1-carboxylate hydrolyase (2-succinylbenzoate-forming) (EC 4.2.1.113), no gene assigned.
- ATP + CoA + Succinylbenzoate → PPi + AMP + H+ + Succinylbenzoyl-CoA in the cytosol. O-Succinylbenzoate:CoA ligase (AMP-forming) (EC 6.2.1.26), no gene assigned.
- Succinylbenzoyl-CoA → CoA + 1-4-Dihydroxy-2-naphthoate in the cytosol. O-Succinylbenzoyl-CoA 1,4-dihydroxy-2-naphthoate-lyase (EC 4.1.3.36), no gene assigned.
- Chorismate → Pyruvate + 4-Hydroxybenzoate in the cytosol. chorismate pyruvate-lyase (4-hydroxybenzoate-forming) (EC 4.1.3.40), no gene assigned.
- 4-Hydroxybenzoate + Solanesyl diphosphate ⇌ PPi + H+ + Nonaprenyl-4-hydroxybenzoate in the cytosol. solanesyl-diphosphate:4-hydroxybenzoate nonaprenyltransferase (EC 2.5.1.39), encoded by AMK58_RS10780.
- 4-Hydroxybenzoate + Farnesylfarnesylgeraniol → PPi + H+ + 3-Octaprenyl-4-hydroxybenzoate in the cytosol. all-trans-octaprenyl-diphosphate:4-hydroxybenzoate 3-octaprenyltransferase (EC 2.5.1.-, 2.5.1.39), encoded by AMK58_RS10780.
- H+ + 3-Octaprenyl-4-hydroxybenzoate → CO2 + 2-Octaprenylphenol in the cytosol. 3-octaprenyl-4-hydroxybenzoate carboxy-lyase (EC 4.1.1.-), encoded by AMK58_RS10800 or AMK58_RS05170.
- NADPH + O2 + H+ + 2-Octaprenylphenol → H2O + NADP + 2-Octaprenyl-6-hydroxyphenol in the cytosol. rxn03394 (EC 1.14.13.-), encoded by AMK58_RS00870.

Genes: AMK58_RS21065, AMK58_RS10780, AMK58_RS27065, AMK58_RS03295, AMK58_RS24185, AMK58_RS14890, AMK58_RS06000, AMK58_RS06775, AMK58_RS22925, AMK58_RS19175, AMK58_RS07680, AMK58_RS03570, AMK58_RS12405, AMK58_RS10800, AMK58_RS05170, AMK58_RS00870

Subsystem: Ubiquinone and other terpenoid-quinone biosynthesis